Path2Models BMID000000141573: Polyketide sugar unit biosynthesis
Organism: Burkholderia mallei (strain ATCC 23344)
4 reactions and 5 genes.
The model assigns no subsystems; reactions are grouped by the KEGG pathway of their KEGG reaction, so a group may be only a fragment of its pathway. Arrows are two-way because the pipeline did not curate directions.

- H(+) + dTDP-4-dehydro-6-deoxy-L-mannose(2-) + NADPH <-> NADP(+) + dTDP-6-deoxy-beta-L-mannose in the intracellular. dTDP-6-deoxy-L-talose:NADP+ 4-oxidoreductase (EC 1.1.1.133, 1.1.1.134), encoded by BMA1987. KEGG R02776, R02777.
- dTDP-4-dehydro-6-deoxy-L-mannose(2-) <-> dTDP-4-dehydro-6-deoxy-alpha-D-glucose in the intracellular. dTDP-4-dehydro-6-deoxy-D-glucose 3,5-epimerase (EC 5.1.3.13), encoded by BMA1988. KEGG R06514.
- H2O + dTDP-4-dehydro-6-deoxy-alpha-D-glucose <-> dTDP-alpha-D-glucose in the intracellular. dTDPglucose 4,6-hydro-lyase (EC 4.2.1.46), encoded by BMA1990 or BMAA1978. KEGG R06513.
- H(+) + diphosphate(3-) + dTDP-alpha-D-glucose <-> H(+) + dTTP(3-) + alpha-D-glucose 1-phosphate(2-) in the intracellular. dTTP:alpha-D-glucose-1-phosphate thymidylyltransferase (EC 2.7.7.24, 2.7.7.33), encoded by BMA1989. KEGG R02328.

Genes: BMA1987, BMA1988, BMA1990, BMAA1978, BMA1989